AGORA2 Salmonella enterica subsp enterica serovar Infantis str SARB27: Steroid metabolism
Organism: Salmonella enterica subsp enterica serovar Infantis str SARB27
4 reactions and 6 genes.

1. 3alpha,7alpha,24-trihydroxy-5beta-cholestanoyl-CoA oxidoreductase (NAD)
   25(S)-trihydroxycoprostanoyl-CoA + NAD+ <=> 3a,7a-Dihydroxy-5b-24-oxocholestanoyl-CoA + H+ + NADH  (cytosol)
   Genes: SEENIN0B_RS18105 or SEENIN0B_RS25560

2. cholesterol ester acylhydrolase
   H2O + cholesterol ester <=> R total 2 position + cholesterol + H+  (cytosol)
   Genes: WP_000210991.1

3. 11-Deoxycorticosterone ketol-isomerase
   11-deoxycorticosterone <=> 20-Hydroxy-3-oxopregn-4-en-21-al  (cytosol)
   Genes: SEENIN0B_RS20415 or WP_000724127.1

4. Steryl-Sulfatase, EC 3.1.6.2
   3beta-hydroxyandrost-5-en-17-one 3-sulfate(1-) + H2O => 3beta-hydroxyandrost-5-en-17-one + H+ + sulfate  (cytosol)
   Genes: SEENIN0B_RS07300
   KEGG R03404; MetaNetX MNXR104605